Model Exported from COBRA Toolbox (NiravBhattLab/Agenti_AI_for_COBRA): Exchange (part 1 of 2)
Organism: Lactococcus cremoris subsp. cremoris MG1363
468 reactions.

- H + Nicotinamide adenine dinucleotide reduced + Phenylacetaldehyde ⇌ NAD+ + Phenylethyl_alcohol in the cytoplasm. aryl alcohol dehydrogenase, no gene assigned.
- Phosphoenolpyruvate [cytoplasm] + N Acetyl D mannosamine [extracellular] → Pyruvate [cytoplasm] + N Acetyl D mannosamine 6 phosphate [cytoplasm]. N acetyl D mannosamine transport via PTS, no gene assigned.
- H + 2_Oxoglutarate + Isochorismate ⇌ 2 Succinyl 6 hydroxy 2 4 cyclohexadiene 1 carboxylate + CO2 + Pyruvate in the cytoplasm. 2 succinyl 6 hydroxy 2 4 cyclohexadiene 1 carboxylate synthase, no gene assigned.
- 2 Succinyl 6 hydroxy 2 4 cyclohexadiene 1 carboxylate → H2O + o_Succinylbenzoate in the cytoplasm. O succinylbenzoate CoA synthase (EC 4.2.1.113), no gene assigned.
- ATP + Coenzyme_A + o_Succinylbenzoate → AMP + Diphosphate + O Succinylbenzoyl CoA in the cytoplasm. o succinylbenzoate CoA ligase (EC 6.2.1.26), no gene assigned.
- O Succinylbenzoyl CoA → Coenzyme_A + 1 4 Dihydroxy 2 naphthoate in the cytoplasm. naphthoate synthase (EC 4.1.3.36), no gene assigned.
- 0.0064 Polysaccharide units Lactis specific + 0.00074 DNA composition lactis specific + 0.00015 Lipoteichoic acid n16 with 0 38 ala and 062 gal + 0.119 peptidoglycan + 0.004201 Protein for biomass lactis specific v3 + 0.00329 RNA biosynthesis lactis + 39.4 ATP + 0.000138 Cardiolipin lactis specific + 0.0002 Coenzyme_A + 9.6e-05 diglucosyl 1 2 diacylglycerol + 39.4 H2O + 1.3e-05 1 lysyl phosphatidyl glycerol lactis specific + 1.3e-05 monoglucosyl 1 2 diacylglycerol + 0.002 NAD+ + 6.1e-05 Phospatidylglycerol Lactis specific + 1e-05 5 6 7 8 Tetrahydrofolate + 1e-05 Thiamine_diphosphate + 0.0002 Undecaprenyl_diphosphate → 39.4 ADP + 39.4 H + 39.4 Phosphate in the cytoplasm. biomass equation LLA specific, no gene assigned.
- 0.0064 Polysaccharide units Lactis specific + 0.00074 DNA composition lactis specific + 0.00015 Lipoteichoic acid n16 with 0 38 ala and 062 gal + 0.119 peptidoglycan + 0.004201 Protein for biomass lactis specific v3 + 0.00329 RNA biosynthesis lactis + 0.000138 Cardiolipin lactis specific + 0.0002 Coenzyme_A + 9.6e-05 diglucosyl 1 2 diacylglycerol + H2O + 1.3e-05 1 lysyl phosphatidyl glycerol lactis specific + 1.3e-05 monoglucosyl 1 2 diacylglycerol + 0.002 NAD+ + 6.1e-05 Phospatidylglycerol Lactis specific + 1e-05 5 6 7 8 Tetrahydrofolate + 1e-05 Thiamine_diphosphate + 0.0002 Undecaprenyl_diphosphate → in the cytoplasm. biomass equation LLA specific, no gene assigned. Closed in the default model.
- 2 Acetyl_CoA ⇌ Coenzyme_A + Acetoacetyl_CoA in the cytoplasm. acetyl CoA C acetyltransferase (EC 2.3.1.9), no gene assigned.
- Coenzyme_A + H + Hydroxymethylglutaryl_CoA ⇌ H2O + Acetyl_CoA + Acetoacetyl_CoA in the cytoplasm. Hydroxymethylglutaryl CoA synthase (EC 2.3.3.10), no gene assigned.
- Coenzyme_A + NAD+ + Acetaldehyde ⇌ H + Nicotinamide adenine dinucleotide reduced + Acetyl_CoA in the cytoplasm. acetaldehyde dehydrogenase acetylating (EC 1.2.1.10), no gene assigned.
- ATP + Acetyl_CoA + Bicarbonate → ADP + H + Phosphate + Malonyl_CoA in the cytoplasm. acetyl CoA carboxylase (EC 6.4.1.2), no gene assigned.
- Malonyl_CoA + Acyl carrier Protein → Coenzyme_A + Malonyl acyl carrier protein in the cytoplasm. Malonyl CoAacyl carrier protein S malonyltransferase, no gene assigned.
- Acetyl_CoA + acyl carrier protein ⇌ Coenzyme_A + Acetyl_ACP in the cytoplasm. Acetyl CoA ACP transacylase (EC 2.3.1.-, 2.3.1.179, 2.3.1.180), no gene assigned.
- Coenzyme_A + apoprotein acyl carrier protein → H + Acyl carrier Protein + Adenosine 3 5 bisphosphate in the cytoplasm. acyl carrier protein synthase, no gene assigned.
- H2O + Acetyl_CoA + 2 3 4 5 Tetrahydrodipicolinate ⇌ Coenzyme_A + N Acetyl L 2 amino 6 oxopimelate in the cytoplasm. apolipoprotein N acyl transferase, no gene assigned.
- Acetyl_CoA + L_Homoserine ⇌ Coenzyme_A + O Acetyl L homoserine in the cytoplasm. Acetyl CoAL homoserine O acetyltransferase, no gene assigned.
- Coenzyme_A + Pyruvate + ferrodoxin oxidized form 42 ⇌ H + CO2 + Acetyl_CoA + ferrodoxin reduced form 42 in the cytoplasm. pyruvate synthase, no gene assigned.
- H2O + Acetyl_CoA + Oxaloacetate → Coenzyme_A + H + Citrate in the cytoplasm. citrate synthase (EC 2.3.3.1, 2.3.3.16, 2.3.3.3), no gene assigned.
- Citrate → Isocitrate in the cytoplasm. aconitase (EC 4.2.1.3), no gene assigned. Closed in the default model.
- Isocitrate + NADP+ → 2_Oxoglutarate + CO2 + Nicotinamide adenine dinucleotide phosphate reduced in the cytoplasm. isocitrate dehydrogenase NADP, no gene assigned. Closed in the default model.
- 2_Oxoglutarate + N2 Acetyl L ornithine ⇌ N Acetyl L glutamate 5 semialdehyde + L_Glutamate in the cytoplasm. acetylornithine transaminase (EC 2.6.1.11), no gene assigned.
- Phosphate + N Acetyl L glutamate 5 semialdehyde + NADP+ ⇌ H + N Acetyl L glutamyl 5 phosphate + Nicotinamide adenine dinucleotide phosphate reduced in the cytoplasm. N acetyl g glutamyl phosphate reductase (EC 1.2.1.38), no gene assigned.
- 2_Oxoglutarate + L_Tryptophan ⇌ L_Glutamate + Indolepyruvate in the cytoplasm. aromatic amino acid transaminase Trp aKG, no gene assigned.
- ATP + L_Glutamate + Ammonium → ADP + H + Phosphate + L_Glutamine in the cytoplasm. glutamine synthetase (EC 6.3.1.2), no gene assigned.
- ATP + H2O + L_Glutamine + L_Aspartate → H + L_Glutamate + AMP + Diphosphate + L_Asparagine in the cytoplasm. asparagine synthase glutamine hydrolysing (EC 6.3.5.4), no gene assigned.
- H2O + L_Asparagine → Ammonium + L_Aspartate in the cytoplasm. L asparaginase (EC 3.5.1.1, 3.5.1.38, 3.5.5.4), no gene assigned.
- L_Aspartate + GTP + IMP → 2 H + Phosphate + N6 1 2 Dicarboxyethyl AMP + GDP in the cytoplasm. adenylosuccinate synthetase (EC 6.3.4.4), no gene assigned.
- N6 1 2 Dicarboxyethyl AMP → AMP + Fumarate in the cytoplasm. adenylosuccinate lyase, no gene assigned.
- N omega L Arginino succinate ⇌ Fumarate + L_Arginine in the cytoplasm. argininosuccinate lyase (EC 4.3.2.1), no gene assigned.
- H2O + L_Arginine → H + L_Citrulline + Ammonia in the cytoplasm. arginine deiminase (EC 3.5.3.6), no gene assigned.
- ATP + L_Aspartate + L_Citrulline → H + AMP + Diphosphate + N omega L Arginino succinate in the cytoplasm. argininosuccinate synthase (EC 6.3.4.5), no gene assigned.
- L_Ornithine [cytoplasm] + L_Arginine [extracellular] ⇌ L_Arginine [cytoplasm] + L_Ornithine [extracellular]. Arginineornithine antiporter, no gene assigned.
- H + Nicotinamide adenine dinucleotide reduced + Fumarate ⇌ NAD+ + Succinate in the cytoplasm. fumarate reductase NADH, no gene assigned.
- FAD + Succinate ⇌ Fumarate + FADH2 in the cytoplasm. succinate dehydrogenase (EC 1.3.5.1), no gene assigned.
- L_Aspartate + Carbamoyl_phosphate → H + Phosphate + N Carbamoyl L aspartate in the cytoplasm. aspartate carbamoyltransferase (EC 2.1.3.2), no gene assigned.
- H2O + S Dihydroorotate ⇌ H + N Carbamoyl L aspartate in the cytoplasm. dihydroorotase (EC 3.5.2.3), no gene assigned.
- ATP + L_Aspartate ⇌ ADP + 4 Phospho L aspartate in the cytoplasm. aspartate kinase (EC 2.7.2.4), no gene assigned.
- Phosphate + NADP+ + L Aspartate 4 semialdehyde ⇌ H + Nicotinamide adenine dinucleotide phosphate reduced + 4 Phospho L aspartate in the cytoplasm. aspartate semialdehyde dehydrogenase (EC 1.2.1.11), no gene assigned.
- D_Aspartate ⇌ L_Aspartate in the cytoplasm. aspartase racemase (EC 5.1.1.13), no gene assigned.
- ATP + L_Aspartate + 5 amino 1 5 phospho D ribosyl imidazole 4 carboxylate ⇌ ADP + H + Phosphate + S 2 5 Amino 1 5 phospho D ribosyl imidazole 4 carboxamidosuccinate in the cytoplasm. phosphoribosylaminoimidazolesuccinocarboxamide synthase, no gene assigned.
- S 2 5 Amino 1 5 phospho D ribosyl imidazole 4 carboxamidosuccinate → Fumarate + 5 Amino 1 5 Phospho D ribosyl imidazole 4 carboxamide in the cytoplasm. adenylosuccinate lyase, no gene assigned.
- ATP + L_Asparagine + tRNA Asn → H + AMP + Diphosphate + L Asparaginyl tRNA Asn in the cytoplasm. Asparaginyl tRNA synthetase (EC 6.1.1.22), no gene assigned.
- 0.306 ATP + 2.306 H2O + 2 GTP + 0.086 L Alanyl tRNA Ala + 0.041 L Arginyl tRNA Arg + 0.059 L Asparaginyl tRNA Asn + 0.031 L Aspartyl tRNA Asp + 0.034 L Cysteinyl tRNA Cys + 0.025 L Methionyl tRNA Met + 0.064 L Glutaminyl tRNA Gln + 0.036 L Glutamyl tRNA Glu + 0.092 Glycyl tRNA Gly + 0.015 L Histidyl tRNA His + 0.061 L Isoleucyl tRNA Ile + 0.087 L Leucyl tRNA Leu + 0.072 L Lysine tRNA Lys + 0.038 L Phenylalanyl tRNA Phe + 0.035 L Prolyl tRNA Pro + 0.051 L Seryl tRNA Ser + 0.056 L Threonyl tRNA Thr + 0.017 L Tryptophanyl tRNA Trp + 0.027 L Tyrosyl tRNA Tyr + 0.072 L Valyl tRNA Val → 0.306 ADP + 2.306 H + 2.306 Phosphate + 2 GDP + 0.086 tRNA Ala + 0.041 tRNA Arg + 0.059 tRNA Asn + 0.031 tRNA Asp + 0.034 tRNA Cys + 0.036 tRNA Glu + 0.064 tRNA Gln + 0.092 tRNA Gly + 0.015 tRNA His + 0.061 tRNA Ile + 0.087 tRNA Leu + 0.072 tRNA Lys + 0.025 tRNA Met + 0.038 tRNA Phe + 0.035 tRNA Pro + 0.001 Protein for biomass Lactis specific v1 + 0.051 tRNA Ser + 0.056 tRNA Thr + 0.017 tRNA Trp + 0.027 tRNA Tyr + 0.072 tRNA Val in the cytoplasm. protein synthesis LLA for lactis v1, no gene assigned. Closed in the default model.
- ATP + L_Alanine + tRNA Ala → H + AMP + Diphosphate + L Alanyl tRNA Ala in the cytoplasm. Alanyl tRNA synthetase (EC 6.1.1.7), no gene assigned.
- 0.306 ATP + 2.306 H2O + 2 GTP + 0.087 L Alanyl tRNA Ala + 0.042 L Arginyl tRNA Arg + 0.047 L Asparaginyl tRNA Asn + 0.047 L Aspartyl tRNA Asp + 0.049 L Cysteinyl tRNA Cys + 0.02 L Methionyl tRNA Met + 0.055 L Glutaminyl tRNA Gln + 0.055 L Glutamyl tRNA Glu + 0.01 Glycyl tRNA Gly + 0.018 L Histidyl tRNA His + 0.058 L Isoleucyl tRNA Ile + 0.088 L Leucyl tRNA Leu + 0.056 L Lysine tRNA Lys + 0.04 L Phenylalanyl tRNA Phe + 0.043 L Prolyl tRNA Pro + 0.059 L Seryl tRNA Ser + 0.066 L Threonyl tRNA Thr + 0.008 L Tryptophanyl tRNA Trp + 0.03 L Tyrosyl tRNA Tyr + 0.073 L Valyl tRNA Val → 0.306 ADP + 2.306 H + 2.306 Phosphate + 2 GDP + 0.087 tRNA Ala + 0.042 tRNA Arg + 0.047 tRNA Asn + 0.047 tRNA Asp + 0.049 tRNA Cys + 0.055 tRNA Glu + 0.055 tRNA Gln + 0.01 tRNA Gly + 0.018 tRNA His + 0.058 tRNA Ile + 0.088 tRNA Leu + 0.056 tRNA Lys + 0.02 tRNA Met + 0.04 tRNA Phe + 0.043 tRNA Pro + 0.001 Protein for biomass Lactis specific v1 + 0.059 tRNA Ser + 0.066 tRNA Thr + 0.008 tRNA Trp + 0.03 tRNA Tyr + 0.073 tRNA Val in the cytoplasm. protein synthesis LLA for lactis v2, no gene assigned. Closed in the default model.
- ATP + L_Cysteine + tRNA Cys → H + AMP + Diphosphate + L Cysteinyl tRNA Cys in the cytoplasm. Cysteinyl tRNA synthetase (EC 6.1.1.15, 6.1.1.16), no gene assigned.
- 0.306 ATP + 2.307 H2O + 2 GTP + 0.087 L Alanyl tRNA Ala + 0.042 L Arginyl tRNA Arg + 0.047 L Asparaginyl tRNA Asn + 0.047 L Aspartyl tRNA Asp + 0.049 L Cysteinyl tRNA Cys + 0.02 L Methionyl tRNA Met + 0.055 L Glutaminyl tRNA Gln + 0.055 L Glutamyl tRNA Glu + 0.059 Glycyl tRNA Gly + 0.018 L Histidyl tRNA His + 0.058 L Isoleucyl tRNA Ile + 0.088 L Leucyl tRNA Leu + 0.056 L Lysine tRNA Lys + 0.04 L Phenylalanyl tRNA Phe + 0.043 L Prolyl tRNA Pro + 0.059 L Seryl tRNA Ser + 0.066 L Threonyl tRNA Thr + 0.008 L Tryptophanyl tRNA Trp + 0.03 L Tyrosyl tRNA Tyr + 0.073 L Valyl tRNA Val → 0.001 Protein for biomass lactis specific v3 + 0.306 ADP + 2.306 H + 2.306 Phosphate + 2 GDP + 0.087 tRNA Ala + 0.042 tRNA Arg + 0.047 tRNA Asn + 0.047 tRNA Asp + 0.049 tRNA Cys + 0.055 tRNA Glu + 0.055 tRNA Gln + 0.059 tRNA Gly + 0.018 tRNA His + 0.058 tRNA Ile + 0.088 tRNA Leu + 0.056 tRNA Lys + 0.02 tRNA Met + 0.04 tRNA Phe + 0.043 tRNA Pro + 0.059 tRNA Ser + 0.066 tRNA Thr + 0.008 tRNA Trp + 0.03 tRNA Tyr + 0.073 tRNA Val in the cytoplasm. protein synthesis LLA for lactis v3, no gene assigned.
- ATP + L_Glutamate + tRNA Gln → H + AMP + Diphosphate + glutamine tRNA charged with glutamate in the cytoplasm. Glutamyl tRNAgln synthetase, no gene assigned.
- ATP + Ammonium + glutamine tRNA charged with glutamate → H + AMP + Diphosphate + L Glutaminyl tRNA Gln in the cytoplasm. Glutaminyl tRNA synthetase, no gene assigned.
- ATP + L_Glutamate + tRNA Glu → H + AMP + Diphosphate + L Glutamyl tRNA Glu in the cytoplasm. Glutamyl tRNA synthetase (EC 6.1.1, 6.1.1.17, 6.1.1.24), no gene assigned.
- ATP + Glycine + tRNA Gly → H + AMP + Diphosphate + Glycyl tRNA Gly in the cytoplasm. Glycyl tRNA synthetase (EC 6.1.1.14), no gene assigned.
- ATP + L_Histidine + tRNA His → H + AMP + Diphosphate + L Histidyl tRNA His in the cytoplasm. Histidyl tRNA synthetase (EC 6.1.1.21), no gene assigned.
- ATP + L_Isoleucine + tRNA Ile → H + AMP + Diphosphate + L Isoleucyl tRNA Ile in the cytoplasm. Isoleucyl tRNA synthetase (EC 6.1.1.5), no gene assigned.
- ATP + L_Lysine + tRNA Lys → H + AMP + Diphosphate + L Lysine tRNA Lys in the cytoplasm. Lysyl tRNA synthetase (EC 6.1.1.6), no gene assigned.
- 0.01 Phospatidylglycerol Lactis specific + L Lysine tRNA Lys → 0.01 1 lysyl phosphatidyl glycerol lactis specific + tRNA Lys in the cytoplasm. lysylphosphatidyl glycerol synthetase, no gene assigned.
- ATP + L_Methionine + tRNA Met → H + AMP + Diphosphate + L Methionyl tRNA Met in the cytoplasm. Methionyl tRNA synthetase (EC 6.1.1.10), no gene assigned.
- ATP + L_Phenylalanine + tRNA Phe → H + AMP + Diphosphate + L Phenylalanyl tRNA Phe in the cytoplasm. Phenylalanyl tRNA synthetase (EC 6.1.1.20), no gene assigned.
- ATP + L_Proline + tRNA Pro → H + AMP + Diphosphate + L Prolyl tRNA Pro in the cytoplasm. Prolyl tRNA synthetase (EC 6.1.1.15), no gene assigned.
- ATP + L_Serine + tRNA Ser → H + AMP + Diphosphate + L Seryl tRNA Ser in the cytoplasm. Seryl tRNA synthetase (EC 6.1.1.11), no gene assigned.
- D_Glutamate ⇌ L_Glutamate in the cytoplasm. glutamate racemase (EC 5.1.1.3), no gene assigned.
- L_Glutamate + 3 Imidazol 4 yl 2 oxopropyl phosphate → H + 2_Oxoglutarate + L Histidinol phosphate in the cytoplasm. histidinol phosphate transaminase (EC 2.6.1.9), no gene assigned.
- H + 2_Oxoglutarate + L_Glutamine + Nicotinamide adenine dinucleotide phosphate reduced → 2 L_Glutamate + NADP+ in the cytoplasm. glutamate synthase NADPH (EC 1.4.1.13), no gene assigned.
- L_Glutamate + 2 Oxo 3 hydroxy 4 phosphobutanoate ⇌ 2_Oxoglutarate + O Phospho 4 hydroxy L threonine in the cytoplasm. O Phospho 4 hydroxy L threonine2 oxoglutarate aminotransferase (EC 2.6.1.52), no gene assigned.
- 2_Oxoglutarate + L_Phenylalanine ⇌ L_Glutamate + Phenylpyruvate in the cytoplasm. phenylalanine transaminase (EC 2.6.1.1, 2.6.1.5, 2.6.1.57), no gene assigned.
- N2 Acetyl L ornithine + L_Glutamate ⇌ N Acetyl L glutamate + L_Ornithine in the cytoplasm. ornithine transacetylase (EC 2.3.1.35), no gene assigned.
- ATP + N Acetyl L glutamate → ADP + N Acetyl L glutamyl 5 phosphate in the cytoplasm. acetylglutamate kinase (EC 2.7.2.8), no gene assigned.
- H + Pyruvate + L_Ornithine + Nicotinamide adenine dinucleotide phosphate reduced ⇌ H2O + NADP+ + N5 L 1 carboxyethyl L ornithine in the cytoplasm. N5 carboxyethyl ornithine synthase, no gene assigned.
- L_Ornithine → H + Ammonia + L_Proline in the cytoplasm. ornithine cyclodeaminase (EC 4.3.1.12), no gene assigned.
- 4 Methyl 2 oxopentanoate + L_Phenylalanine ⇌ Phenylpyruvate + L_Leucine in the cytoplasm. aromatic amino acid aminotransferase phenylalanine, no gene assigned.
- 4 Methyl 2 oxopentanoate + L_Tryptophan ⇌ Indolepyruvate + L_Leucine in the cytoplasm. aromatic amino acid aminotransferase tryptophan, no gene assigned.
- Indolepyruvate + L_Phenylalanine ⇌ L_Tryptophan + Phenylpyruvate in the cytoplasm. aromatic amino acid aminotransferase phenylalanine, no gene assigned.
- S 3 Methyl 2 oxopentanoate + L_Phenylalanine ⇌ Phenylpyruvate + L_Isoleucine in the cytoplasm. aromatic amino acid aminotransferase phenylalanine, no gene assigned.
- S 3 Methyl 2 oxopentanoate + L_Tryptophan ⇌ Indolepyruvate + L_Isoleucine in the cytoplasm. aromatic amino acid aminotransferase tryptophan, no gene assigned.
- S 3 Methyl 2 oxopentanoate + L_Tyrosine ⇌ 3 4 Hydroxyphenyl pyruvate + L_Isoleucine in the cytoplasm. aromatic amino acid aminotransferase tyrosine, no gene assigned.
- 4 Methyl 2 oxopentanoate + L_Tyrosine ⇌ 3 4 Hydroxyphenyl pyruvate + L_Leucine in the cytoplasm. aromatic amino acid aminotransferase tyrosine, no gene assigned.
- L_Tyrosine + Phenylpyruvate ⇌ 3 4 Hydroxyphenyl pyruvate + L_Phenylalanine in the cytoplasm. aromatic amino acid aminotransferase tyrosine, no gene assigned.
- Indolepyruvate + L_Tyrosine ⇌ L_Tryptophan + 3 4 Hydroxyphenyl pyruvate in the cytoplasm. aromatic amino acid aminotransferase tyrosine, no gene assigned.
- H2O + L Histidinol phosphate → Phosphate + L_Histidinol in the cytoplasm. histidinol phosphatase (EC 3.1.3.15), no gene assigned.
- H2O + 2 NAD+ + L_Histidinol → 3 H + 2 Nicotinamide adenine dinucleotide reduced + L_Histidine in the cytoplasm. histidinol dehydrogenase (EC 1.1.1.23), no gene assigned.
- 2 ATP + H2O + Bicarbonate + L_Glutamine → 2 ADP + 2 H + Phosphate + L_Glutamate + Carbamoyl_phosphate in the cytoplasm. carbamoyl phosphate synthase glutamine hydrolysing (EC 6.3.5.5), no gene assigned.
- ATP + H2O + L_Glutamine + UTP → ADP + 2 H + Phosphate + L_Glutamate + CTP in the cytoplasm. CTP synthase glutamine (EC 6.3.4.2), no gene assigned.
- H + 0.01 phosphatidic acid Lactis specific + CTP ⇌ Diphosphate + 0.01 CDPdiacylglycerol lactis specific in the cytoplasm. CDP Diacylglycerol synthetase Lactis specific, no gene assigned.
- 0.01 CDPdiacylglycerol lactis specific + sn Glycerol 3 phosphate ⇌ H + CMP + 0.01 Phosphatidylglycerophosphate lactis specific in the cytoplasm. Phosphatidylglycerol synthase lactis specific, no gene assigned.
- H2O + 0.01 Phosphatidylglycerophosphate lactis specific → 0.01 Phospatidylglycerol Lactis specific + Phosphate in the cytoplasm. Phosphatidylglycerol phosphate phosphatase Lactis specific, no gene assigned.
- 0.02 Phospatidylglycerol Lactis specific ⇌ 0.01 Cardiolipin lactis specific + Glycerol in the cytoplasm. Cardiolipin Synthase lactis specific, no gene assigned.
- H + Nicotinamide adenine dinucleotide reduced + D_Glyceraldehyde ⇌ NAD+ + Glycerol in the cytoplasm. alcohol dehydrogenase glycerol (EC 1.1.1.21, 1.1.1.72), no gene assigned.
- ATP + Glycerol → ADP + H + sn Glycerol 3 phosphate in the cytoplasm. glycerol kinase (EC 2.7.1.30), no gene assigned.
- H + CTP + sn Glycerol 3 phosphate → Diphosphate + CDPglycerol in the cytoplasm. glycerol 3 phosphate cytidylyltransferase (EC 2.7.7.39), no gene assigned.
- NAD+ + sn Glycerol 3 phosphate ⇌ H + Nicotinamide adenine dinucleotide reduced + Dihydroxyacetone_phosphate in the cytoplasm. glycerol 3 phosphate dehydrogenase NAD (EC 1.1.1.8, 1.1.1.94), no gene assigned.
- H2O + Dihydroxyacetone_phosphate → Phosphate + Dihydroxyacetone in the cytoplasm. alkaline phosphatase (EC 3.1.3, 3.1.3.1, 3.1.3.2), no gene assigned.
- NADP+ + sn Glycerol 3 phosphate ⇌ H + Nicotinamide adenine dinucleotide phosphate reduced + Dihydroxyacetone_phosphate in the cytoplasm. glycerol 3 phosphate dehydrogenase NADP (EC 1.1.1.94), no gene assigned.
- FAD + sn Glycerol 3 phosphate ⇌ Dihydroxyacetone_phosphate + FADH2 in the cytoplasm. glycerol 3 phosphate dehydrogenase FAD, no gene assigned.
- Menaquinone_7 + sn Glycerol 3 phosphate → Dihydroxyacetone_phosphate + Menaquinol_7 in the cytoplasm. glycerol 3 phosphate dehydrogenase menaquinone 7, no gene assigned. Closed in the default model.
- 2 H [cytoplasm] + 0.5 O2 [cytoplasm] + Menaquinol_7 [cytoplasm] → H2O [cytoplasm] + 2 H [extracellular] + Menaquinone_7 [cytoplasm]. menaquinol oxidase 71 protons, no gene assigned. Closed in the default model.
- H + Nicotinamide adenine dinucleotide reduced + Menaquinone_7 → NAD+ + Menaquinol_7 in the cytoplasm. NADH dehydrogenase Menaquinone 7 no proton, no gene assigned. Closed in the default model.
- 0.03 cis Hexadec 2 enoyl acyl carrier protein + 0.44 cis Octadec 2 enoyl acyl carrier protein + 0.005 cis Tetradec 2 enoyl acyl carrier protein + 0.13 cyclopropanoyl octadecanoyl acyl carrier protein + 0.295 Hexadecanoyl acyl carrier protein + 0.01 Octadecanoyl acyl carrier protein + 0.09 Tetradecanoyl acyl carrier protein + sn Glycerol 3 phosphate → Acyl carrier Protein + 0.01 1 Acyl sn glycerol 3 phosphate lactis specific in the cytoplasm. glycerol 3 phosphate acyltransferase Lactis specific, no gene assigned.
- 0.03 cis Hexadec 2 enoyl acyl carrier protein + 0.44 cis Octadec 2 enoyl acyl carrier protein + 0.005 cis Tetradec 2 enoyl acyl carrier protein + 0.01 1 Acyl sn glycerol 3 phosphate lactis specific + 0.13 cyclopropanoyl octadecanoyl acyl carrier protein + 0.295 Hexadecanoyl acyl carrier protein + 0.01 Octadecanoyl acyl carrier protein + 0.09 Tetradecanoyl acyl carrier protein → Acyl carrier Protein + 0.01 phosphatidic acid Lactis specific in the cytoplasm. 1 Acyl glycerol 3 phosphate acyltransferase lactis specific specific, no gene assigned.
- H2O + 0.01 phosphatidic acid Lactis specific → Phosphate + 0.01 1 2 diacylglycerol lactis specific in the cytoplasm. phosphatidic acid phosphatase, no gene assigned.
- 2 UDPglucose + 0.01 1 2 diacylglycerol lactis specific → 0.01 diglucosyl 1 2 diacylglycerol + 2 H + 2 UDP in the cytoplasm. 1 2 diacylglycerol 3 glucosyltransferase Lactis specific, no gene assigned.
- 0.01 diglucosyl 1 2 diacylglycerol + 0.16 Phospatidylglycerol Lactis specific → 0.16 1 2 diacylglycerol lactis specific + 0.01 Lipoteichoic acid n16 Lactis specific in the cytoplasm. Lipoteichoic acid synthase LPL specific, no gene assigned.
- ATP + 0.01 1 2 diacylglycerol lactis specific → ADP + H + 0.01 phosphatidic acid Lactis specific in the cytoplasm. Diacylglycerol kinase Lactis specific, no gene assigned.
- UDPglucose + 0.01 1 2 diacylglycerol lactis specific → 0.01 monoglucosyl 1 2 diacylglycerol + H + UDP in the cytoplasm. UDP glucosyltransferase monoacylglycerol, no gene assigned.
- 0.01 monoglucosyl 1 2 diacylglycerol + UDPglucose → 0.01 diglucosyl 1 2 diacylglycerol + H + UDP in the cytoplasm. UDP glucosyltransferase diacylglycerol, no gene assigned.
- 6 ATP + 6 D_Alanine + 0.01 Lipoteichoic acid n16 Lactis specific → 6 ADP + 6 Phosphate + 0.01 Lipoteichoic acid n16 with 038 ala substitutions in the cytoplasm. D Alanine lipoteichoic acid ligase, no gene assigned.
- 9.8 UDPgalactose + 0.01 Lipoteichoic acid n16 with 038 ala substitutions → 0.01 Lipoteichoic acid n16 with 0 38 ala and 062 gal + 9.8 H + 9.8 UDP in the cytoplasm. Galactose lipoteichoic acid ligase, no gene assigned.
- L_Cysteine + CTP + D 4 Phosphopantothenate → H + Phosphate + CDP + N R 4 Phosphopantothenoyl L cysteine in the cytoplasm. phosphopantothenate cysteine ligase (EC 6.3.2.5), no gene assigned.
- H + N R 4 Phosphopantothenoyl L cysteine → CO2 + Pantetheine 4 phosphate in the cytoplasm. phosphopantothenoylcysteine decarboxylase (EC 4.1.1.36), no gene assigned.
- ATP + CMP ⇌ ADP + CDP in the cytoplasm. cytidylate kinase CMP (EC 2.7.4.14, 2.7.4.25), no gene assigned.
- 0.66 ATP + 0.4 H2O + 0.32 GTP + 0.22 UTP + 0.2 CTP → 0.01 RNA biosynthesis lactis + 0.4 ADP + 0.4 H + 0.4 Phosphate + Diphosphate in the cytoplasm. RNA synthesis lactis specific, no gene assigned.
- L_Glutamine + D Fructose 6 phosphate → L_Glutamate + D Glucosamine 6 phosphate in the cytoplasm. glutamine fructose 6 phosphate transaminase (EC 2.6.1.16), no gene assigned.
- H2O + D Glucosamine 6 phosphate → Ammonium + D Fructose 6 phosphate in the cytoplasm. glucosamine 6 phosphate deaminase (EC 3.5.99.6), no gene assigned.
- D Mannose 6 phosphate ⇌ D Fructose 6 phosphate in the cytoplasm. mannose 6 phosphate isomerase (EC 5.3.1.8), no gene assigned.
- D Erythrose 4 phosphate + D Xylulose 5 phosphate ⇌ Glyceraldehyde 3 phosphate + D Fructose 6 phosphate in the cytoplasm. transketolase (EC 2.2.1.1), no gene assigned.
- alpha D Ribose 5 phosphate + D Xylulose 5 phosphate ⇌ Glyceraldehyde 3 phosphate + Sedoheptulose 7 phosphate in the cytoplasm. transketolase (EC 2.2.1.1), no gene assigned.
- Sedoheptulose 7 phosphate ⇌ D Glycero D manno heptose 7 phosphate in the cytoplasm. sedoheptulose 7 phosphate isomerase (EC 5.3.1.28), no gene assigned.
- D Glucosamine 1 phosphate ⇌ D Glucosamine 6 phosphate in the cytoplasm. phosphoglucosamine mutase (EC 5.4.2.10), no gene assigned.
- H2O + L_Glutamine + 5 Phospho alpha D ribose 1 diphosphate → L_Glutamate + Diphosphate + 5 Phospho beta D ribosylamine in the cytoplasm. glutamine phosphoribosyldiphosphate amidotransferase (EC 2.4.2.14), no gene assigned.
- ATP + Glycine + 5 Phospho beta D ribosylamine → ADP + H + Phosphate + N1 5 Phospho D ribosyl glycinamide in the cytoplasm. phosphoribosylglycinamide synthetase, no gene assigned.
- ATP + H2O + L_Glutamine + Xanthosine 5 phosphate → 2 H + L_Glutamate + AMP + Diphosphate + GMP in the cytoplasm. GMP synthase glutamine hydrolysing (EC 6.3.5.2), no gene assigned.
- ATP + GMP ⇌ ADP + GDP in the cytoplasm. guanylate kinase GMPATP (EC 2.7.4.8), no gene assigned.
- dATP + GMP ⇌ GDP + dADP in the cytoplasm. guanylate kinase GMPdATP (EC 2.7.4.8), no gene assigned.
- ATP + dAMP ⇌ ADP + dADP in the cytoplasm. deoxyadenylate kinase (EC 2.7.4.11, 2.7.4.13, 2.7.4.3), no gene assigned.
- 2 H + Nicotinamide adenine dinucleotide phosphate reduced + GMP → Ammonium + IMP + NADP+ in the cytoplasm. GMP reductase (EC 1.7.1.7), no gene assigned.
- H2O + IMP ⇌ 5 Formamido 1 5 phospho D ribosyl imidazole 4 carboxamide in the cytoplasm. IMP cyclohydrolase (EC 2.1.2.3, 3.5.4.10), no gene assigned.
- H2O + NAD+ + IMP → H + Nicotinamide adenine dinucleotide reduced + Xanthosine 5 phosphate in the cytoplasm. IMP dehydrogenase (EC 1.1.1.205), no gene assigned.
- L_Glutamine + 5 5 phospho 1 deoxyribulos 1 ylamino methylideneamino 1 5 phosphoribosyl imidazole 4 carboxamide → 2 H + L_Glutamate + 5 Amino 1 5 Phospho D ribosyl imidazole 4 carboxamide + D erythro 1 Imidazol 4 yl glycerol 3 phosphate in the cytoplasm. Imidazole glycerol 3 phosphate synthase (EC 2.4.2.-, 4.1.3.-, 4.3.2.), no gene assigned.
- ATP + H2O + L_Glutamine + N2 Formyl N1 5 phospho D ribosyl glycinamide → ADP + 2 H + Phosphate + L_Glutamate + 2 Formamido N1 5 phospho D ribosyl acetamidine in the cytoplasm. phosphoribosylformylglycinamidine synthase (EC 6.3.5.3), no gene assigned.
- ATP + 2 Formamido N1 5 phospho D ribosyl acetamidine → ADP + H + Phosphate + 5 amino 1 5 phospho D ribosyl imidazole in the cytoplasm. phosphoribosylaminoimidazole synthetase (EC 6.3.3.1), no gene assigned.
- H2O + 5 amino 1 5 phospho D ribosyl imidazole → Phosphate + 4 Amino 5 hydroxymethyl 2 methylpyrimidine + Glycolaldehyde + 0.5 O2 in the cytoplasm. 4 amino 5 hydroxymethyl 2 methylpyrimidine synthetase, no gene assigned.
- CO2 + 5 amino 1 5 phospho D ribosyl imidazole → H + 5 amino 1 5 phospho D ribosyl imidazole 4 carboxylate in the cytoplasm. phosphoribosylaminoimidazole carboxylase, no gene assigned.
- H [extracellular] + Citrate [cytoplasm] → H [cytoplasm] + Citrate [extracellular]. citrate transport out via proton antiport, no gene assigned. Closed in the default model.
- Acetyl_CoA + D Glucosamine 1 phosphate → Coenzyme_A + H + N Acetyl D glucosamine 1 phosphate in the cytoplasm. glucosamine 1 phosphate N acetyltransferase (EC 2.3.1.157, 2.3.1.4), no gene assigned.
- H + UTP + N Acetyl D glucosamine 1 phosphate → UDP N acetyl D glucosamine + Diphosphate in the cytoplasm. UDP N acetylglucosamine diphosphorylase (EC 2.7.7.23), no gene assigned.
- UDP N acetyl D glucosamine + Undecaprenyl_phosphate → UMP + Undecaprenyl diphospho N acetyl glucosamine in the cytoplasm. UDP N acetylglucosamineundecaprenylphosphate N acetylglucosamine 1 phosphate transferase, no gene assigned.
- 4 H2O + dTDP 6 deoxy L mannose + 2 UDPglucose + UDPgalactose ⇌ Polysaccharide units Lactis specific + 5 H + UMP + dTDP + 2 UDP in the cytoplasm. CPS synthase complex LLA specific, no gene assigned.
- ATP + dTMP ⇌ ADP + dTDP in the cytoplasm. dTMP kinase (EC 2.7.4.12, 2.7.4.13, 2.7.4.9), no gene assigned.
- ATP + UMP → ADP + UDP in the cytoplasm. uridylate kinase UMP, no gene assigned.
- Phosphoenolpyruvate + UDP N acetyl D glucosamine → Phosphate + UDP N acetyl 3 O 1 carboxyvinyl D glucosamine in the cytoplasm. UDP N acetylglucosamine 1 carboxyvinyltransferase (EC 2.5.1.7), no gene assigned.
- H + Nicotinamide adenine dinucleotide phosphate reduced + UDP N acetyl 3 O 1 carboxyvinyl D glucosamine → NADP+ + UDP N acetylmuramate in the cytoplasm. UDP N acetylenolpyruvoylglucosamine reductase (EC 1.3.1.98), no gene assigned.
- ATP + L_Alanine + UDP N acetylmuramate → ADP + H + Phosphate + UDP N acetylmuramoyl L alanine in the cytoplasm. UDP N acetylmuramoyl L alanine synthetase (EC 6.3.2.8), no gene assigned.
- ATP + D_Glutamate + UDP N acetylmuramoyl L alanine → ADP + H + Phosphate + UDP N acetylmuramoyl L alanyl D glutamate in the cytoplasm. UDP N acetylmuramoyl L alanyl D glutamate synthetase (EC 6.3.2.9), no gene assigned.
- ATP + meso 2 6 Diaminoheptanedioate + UDP N acetylmuramoyl L alanyl D glutamate → ADP + H + Phosphate + UDP N acetylmuramoyl L alanyl D gamma glutamyl meso 2 6 diaminopimelate in the cytoplasm. UDP N acetylmuramoyl L alanyl D glutamyl meso 2 6 diaminopimelate synthetase (EC 6.3.2.13), no gene assigned.
- UDP N acetyl D glucosamine + Undecaprenyl diphospho N acetylmuramoyl L alanyl D glutamyl L lysyl D alanyl D alanine → H + UDP + Undecaprenyl diphospho N acetylmuramoyl N acetylglucosamine L alanyl D glutamyl L lysyl D alanyl D alanine in the cytoplasm. UDP N acetylglucosamine N acetylmuramyl pentapeptide pyrophosphoryl undecaprenol N acetylglucosamine transferase (EC 2.4.1.227), no gene assigned.
- Undecaprenyl diphospho N acetylmuramoyl N acetylglucosamine L alanyl D glutamyl L lysyl D alanyl D alanine → peptidoglycan + Undecaprenyl_diphosphate in the cytoplasm. peptidoglycan glycosyltransferase, no gene assigned.
- H + Acetyl_CoA + Malonyl acyl carrier protein → Coenzyme_A + CO2 + Acetoacetyl acyl carrier protein in the cytoplasm. beta ketoacyl ACP synthase III, no gene assigned.
- H + Nicotinamide adenine dinucleotide phosphate reduced + Acetoacetyl acyl carrier protein → NADP+ + 3R 3 Hydroxybutanoyl acyl carrier protein in the cytoplasm. 3R 3 Hydroxybutanoyl acyl carrier proteinNADP oxidoreductase, no gene assigned.
- 3R 3 Hydroxybutanoyl acyl carrier protein → H2O + But 2 enoyl acyl carrier protein in the cytoplasm. 3R 3 Hydroxybutanoyl acyl carrier protein hydro lyase, no gene assigned.
- H + Nicotinamide adenine dinucleotide reduced + But 2 enoyl acyl carrier protein → NAD+ + Butyryl acyl carrier protein in the cytoplasm. Butyryl acyl carrier proteinmalonyl CoA C acyltransferase, no gene assigned.
- H + Butyryl acyl carrier protein + Malonyl acyl carrier protein → CO2 + Acyl carrier Protein + 3 Oxohexanoyl acyl carrier protein in the cytoplasm. Butyryl acyl carrier proteinmalonyl acyl carrier proteinC acyltransferase decarboxylating, no gene assigned.
- H + Nicotinamide adenine dinucleotide phosphate reduced + 3 Oxohexanoyl acyl carrier protein → NADP+ + R 3 Hydroxyhexanoyl acp in the cytoplasm. 3R 3 Hydroxyhexanoyl acyl carrier proteinNADP oxidoreductase, no gene assigned.
- R 3 Hydroxyhexanoyl acp → H2O + trans Hex 2 enoyl acp in the cytoplasm. 3R 3 Hydroxybutanoyl acyl carrier protein hydro lyase, no gene assigned.
- H + Nicotinamide adenine dinucleotide reduced + trans Hex 2 enoyl acp → NAD+ + Hexanoyl acyl carrier protein in the cytoplasm. Hexanoyl acyl carrier proteinmalonyl CoA C acyltransferase, no gene assigned.
- H + Hexanoyl acyl carrier protein + Malonyl acyl carrier protein → CO2 + Acyl carrier Protein + 3 Oxooctanoyl acyl carrier protein in the cytoplasm. Hexanoyl acyl carrier proteinmalonyl acyl carrier protein C acyltransferase, no gene assigned.
- H + Nicotinamide adenine dinucleotide phosphate reduced + 3 Oxooctanoyl acyl carrier protein → NADP+ + R 3 Hydroxyoctanoyl acyl carrier protein in the cytoplasm. 3R 3 Hydroxyoctanoyl acyl carrier proteinNADP oxidoreductase, no gene assigned.
- R 3 Hydroxyoctanoyl acyl carrier protein → H2O + trans Oct 2 enoyl acp in the cytoplasm. 3R 3 Hydroxybutanoyl acyl carrier protein hydro lyase, no gene assigned.
- H + Nicotinamide adenine dinucleotide reduced + trans Oct 2 enoyl acp → NAD+ + Octanoyl acyl carrier protein in the cytoplasm. Octanoyl acyl carrier proteinmalonyl CoA C acyltransferase, no gene assigned.
- H + Malonyl acyl carrier protein + Octanoyl acyl carrier protein → CO2 + Acyl carrier Protein + 3 Oxodecanoyl acyl carrier protein in the cytoplasm. Octanoyl acyl carrier proteinmalonyl acyl carrier protein C acyltransferase decarboxylating, no gene assigned.
- H + Nicotinamide adenine dinucleotide phosphate reduced + 3 Oxodecanoyl acyl carrier protein → NADP+ + 3R 3 Hydroxydecanoyl acyl carrier protein in the cytoplasm. 3R 3 Hydroxydecanoyl acyl carrier proteinNADP oxidoreductase, no gene assigned.
- 3R 3 Hydroxydecanoyl acyl carrier protein → H2O + trans Dec 2 enoyl acyl carrier protein in the cytoplasm. 3R 3 Hydroxybutanoyl acyl carrier protein hydro lyase, no gene assigned.
- H + Nicotinamide adenine dinucleotide reduced + trans Dec 2 enoyl acyl carrier protein → NAD+ + Decanoyl acyl carrier protein in the cytoplasm. Decanoyl acyl carrier proteinmalonyl CoA C acyltransferase, no gene assigned.
- H + Decanoyl acyl carrier protein + Malonyl acyl carrier protein → CO2 + Acyl carrier Protein + 3 Oxododecanoyl acyl carrier protein in the cytoplasm. Decanoyl acyl carrier proteinmalonyl acyl carrier protein C acyltransferase, no gene assigned.